Cardiolipin Biosynthesis CL(20:4(5Z,8Z,11Z,14Z)/16:1(9Z)/18:1(9Z)/16:0) (SMP0316406)

Organism: Mus musculus
Category: Metabolite Pathway / Metabolic

Reactions among these elements:
1. Dihydroxyacetone phosphate + NADH => Glycerol 3-phosphate + NAD; enzyme: Glycerol-3-phosphate dehydrogenase [NAD(+)], cytoplasmic (Gpd1)
2. Arachidonyl-CoA + Glycerol 3-phosphate => Coenzyme A + LysoPA(20:4(5Z,8Z,11Z,14Z)/0:0); enzyme: Glycerol-3-phosphate acyltransferase (Gpam)
3. LysoPA(20:4(5Z,8Z,11Z,14Z)/0:0) + Palmitoleyl-CoA => PA(20:4(5Z,8Z,11Z,14Z)/16:1(9Z)) + Coenzyme A; enzyme: 1-Acyl-sn-glycerol-3-phosphate acyltransferase epsilon (Agpat5)
4. Cytidine triphosphate + PA(20:4(5Z,8Z,11Z,14Z)/16:1(9Z)) => Pyrophosphate + CDP-DG(20:4(5Z,8Z,11Z,14Z)/16:1(9Z)); enzyme: Phosphatidate cytidylyltransferase 2 (Cds2)
5. CDP-DG(20:4(5Z,8Z,11Z,14Z)/16:1(9Z)) + Glycerol 3-phosphate => PGP(20:4(5Z,8Z,11Z,14Z)/16:1(9Z)) + Cytidine monophosphate; enzyme: CDP-diacylglycerol--glycerol-3-phosphate 3-phosphatidyltransferase, mitochondrial (Pgs1)

Proteins:
Glycerol-3-phosphate dehydrogenase [NAD(+)], cytoplasmic (Gpd1, P13707); Glycerol-3-phosphate dehydrogenase [NAD(+)], cytoplasmic (Gpd1, Q5DTS5); 1-Acyl-sn-glycerol-3-phosphate acyltransferase epsilon (Agpat5, Q9D1E8); 1-acyl-sn-glycerol-3-phosphate acyltransferase epsilon (Agpat5, Q8CGN6); Phosphatidate cytidylyltransferase 2 (Cds2, Q99L43); Phosphatidate cytidylyltransferase 2 (Cds2, Q6NSU1); CDP-diacylglycerol--glycerol-3-phosphate 3-phosphatidyltransferase, mitochondrial (Pgs1, Q8BHF7); CDP-diacylglycerol--glycerol-3-phosphate 3-phosphatidyltransferase, mitochondrial (Pgs1, Q8R4R7); Phosphatidylglycerophosphatase and protein-tyrosine phosphatase 1 (Ptpmt1, Q66GT5); Phosphatidylglycerophosphatase and protein-tyrosine phosphatase 1 (Ptpmt1, Q9D622); Glycerol-3-phosphate acyltransferase; Cardiolipin synthase

Genes in the diagram:
Gpam, Crls1

Metabolites:
Arachidonyl-CoA; CDP-DG(18:1(9Z)/16:0); CDP-DG(20:4(5Z,8Z,11Z,14Z)/16:1(9Z)); Coenzyme A; Cytidine monophosphate; Cytidine triphosphate; Dihydroxyacetone phosphate; Glycerol 3-phosphate; Hydrogen Ion; LysoPA(20:4(5Z,8Z,11Z,14Z)/0:0); NAD; NADH; PA(20:4(5Z,8Z,11Z,14Z)/16:1(9Z)); Palmitoleyl-CoA; PG(16:0/16:0); PGP(20:4(5Z,8Z,11Z,14Z)/16:1(9Z)); Phosphate; Pyrophosphate; Water

Summary:
Cardiolipin (CL) is an important component of the inner mitochondrial membrane where it constitutes about 20% of the total lipid composition. It is essential for the optimal function of numerous enzymes that are involved in mitochondrial energy metabolism (Wikipedia). Cardiolipin biosynthesis occurs mainly in the mitochondria, but there also exists an alternative synthesis route for CDP-diacylglycerol that takes place in the endoplasmic reticulum. This second route may supplement this pathway. All membrane-localized enzymes are coloured dark green in the image. First, dihydroxyacetone phosphate (or glycerone phosphate) from glycolysis is used by the cytosolic enzyme glycerol-3-phosphate dehydrogenase [NAD(+)] to synthesize sn-glycerol 3-phosphate. Second, the mitochondrial outer membrane enzyme glycerol-3-phosphate acyltransferase esterifies an acyl-group to the sn-1 position of sn-glycerol 3-phosphate to form 1-acyl-sn-glycerol 3-phosphate (lysophosphatidic acid or LPA). Third, the enzyme 1-acyl-sn-glycerol-3-phosphate acyltransferase converts LPA into phosphatidic acid (PA or 1,2-diacyl-sn-glycerol 3-phosphate) by esterifying an acyl-group to the sn-2 position of the glycerol backbone. PA is then transferred to the inner mitochondrial membrane to continue cardiolipin synthesis. Fourth, magnesium-dependent phosphatidate cytidylyltransferase catalyzes the conversion of PA into CDP-diacylglycerol. Fifth, CDP-diacylglycerol--glycerol-3-phosphate 3-phosphatidyltransferase synthesizes phosphatidylglycerophosphate (PGP). Sixth, phosphatidylglycerophosphatase and protein-tyrosine phosphatase dephosphorylates PGP to form phosphatidylglycerol (PG). Last, cardiolipin synthase catalyzes the synthesis of cardiolipin by transferring a phosphatidyl group from a second CDP-diacylglycerol to PG. It requires a divalent metal cation cofactor.

References:
PMID 3027100, PMID 3755721, PMID 3015943, PMID 1721057, PMID 16682971, PMID 16141072